Roseibacterium-elongatum (paromita98/RECONSTRUCTION-OF-GENOME-SCALE-METABOLIC-MODEL): (R)- and (S)-3-hydroxybutanoate biosynthesis (engineered)
Organism: Roseicyclus elongatus
30 reactions and 7 genes.

1. Acetyl-CoA:acetyl-CoA C-acetyltransferase (rxn00178_c0), EC 2.3.1.9
   2 Acetyl-CoA ⇌ CoA + Acetoacetyl-CoA  (cytosol)
   Genes: NZ_CP004372_1_2277660_2278862 or NZ_CP004372_1_3500904_3502112 or NZ_CP004372_1_807003_805837 or NZ_CP004372_1_977995_976835

2. (S)-3-Hydroxybutanoyl-CoA:NAD+ oxidoreductase (rxn01451_c0), EC 1.1.1.35
   NAD + (S)-3-Hydroxybutyryl-CoA ⇌ H+ + NADH + Acetoacetyl-CoA  (cytosol)
   Genes: NZ_CP004372_1_2295859_2297715 or NZ_CP004372_1_3503063_3505222

3. (R)-3-Hydroxybutanoyl-CoA:NADP+ oxidoreductase (rxn01453_c0), EC 1.1.1.36
   H+ + NADPH + Acetoacetyl-CoA → NADP + (R)-3-Hydroxybutanoyl-CoA  (cytosol)
   Genes: NZ_CP004372_1_2295859_2297715 or NZ_CP004372_1_3503063_3505222

4. (S)-3-Hydroxybutanoyl-CoA:NADP+ oxidoreductase (rxn03861_c0), EC 1.1.1.36
   2 H+ + NADPH + Acetoacetyl-CoA → NADP + 3-Hydroxybutanoyl-CoA  (cytosol)
   Genes: NZ_CP004372_1_2295859_2297715 or NZ_CP004372_1_3503063_3505222 or NZ_CP004372_1_1494604_1493771

5. 3_Hydroxybutyryl_CoA_reductase (rxn11381_c0), EC 1.1.1.36
   NAD + M_3_Hydroxybutyryl_CoA ⇌ 2 H+ + NADH + Acetoacetyl-CoA  (cytosol)
   Genes: NZ_CP004372_1_2295859_2297715 or NZ_CP004372_1_3503063_3505222

6. butanoyl-CoA:acetyl-CoA C-butanoyltransferase (rxn00874_c0), EC 2.3.1.9, 2.3.1.16
   Acetyl-CoA + Butyryl-CoA ⇌ CoA + 3-Oxohexanoyl-CoA  (cytosol)
   Genes: NZ_CP004372_1_2277660_2278862

7. (S)-Hydroxyhexanoyl-CoA:NAD+ oxidoreductase (rxn03249_c0), EC 1.1.1.35
   NAD + (S)-Hydroxyhexanoyl-CoA ⇌ H+ + NADH + 3-Oxohexanoyl-CoA  (cytosol)
   Genes: NZ_CP004372_1_2295859_2297715 or NZ_CP004372_1_3503063_3505222

8. (3R)-3-Hydroxyacyl-CoA:NADP+ oxidoreductase (rxn12770_c0), EC 1.1.1.36
   H+ + NADPH + 3-Oxohexanoyl-CoA ⇌ NADP + (R)-Hydroxyhexanoyl-CoA  (cytosol)
   Genes: NZ_CP004372_1_2295859_2297715 or NZ_CP004372_1_3503063_3505222

9. (S)-3-Hydroxyhexadecanoyl-CoA:NAD+ oxidoreductase (rxn03239_c0), EC 1.1.1.35
   NAD + (S)-3-Hydroxyhexadecanoyl-CoA ⇌ H+ + NADH + 3-Oxopalmitoyl-CoA  (cytosol)
   Genes: NZ_CP004372_1_2295859_2297715 or NZ_CP004372_1_3503063_3505222

10. (S)-3-Hydroxydodecanoyl-CoA:NAD+ oxidoreductase (rxn03242_c0), EC 1.1.1.35
   NAD + (S)-3-Hydroxydodecanoyl-CoA ⇌ H+ + NADH + 3-Oxododecanoyl-CoA  (cytosol)
   Genes: NZ_CP004372_1_2295859_2297715 or NZ_CP004372_1_3503063_3505222

11. (R)-Hydroxyacyl-CoA:NADP oxidoreductase (rxn12768_c0), EC 1.1.1.36
   H+ + NADPH + 3-Oxododecanoyl-CoA ⇌ NADP + (R)-3-Hydroxydodecanoyl-CoA  (cytosol)
   Genes: NZ_CP004372_1_2295859_2297715 or NZ_CP004372_1_3503063_3505222

12. (S)-Hydroxydecanoyl-CoA:NAD+ oxidoreductase (rxn03244_c0), EC 1.1.1.35
   NAD + (S)-Hydroxydecanoyl-CoA ⇌ H+ + NADH + 3-Oxodecanoyl-CoA  (cytosol)
   Genes: NZ_CP004372_1_2295859_2297715 or NZ_CP004372_1_3503063_3505222

13. (3R)-3-Hydroxyacyl-CoA:NADP+ oxidoreductase (rxn12767_c0), EC 1.1.1.36
   H+ + NADPH + 3-Oxodecanoyl-CoA ⇌ NADP + (R)-Hydroxydecanoyl-CoA  (cytosol)
   Genes: NZ_CP004372_1_2295859_2297715 or NZ_CP004372_1_3503063_3505222

14. (S)-Hydroxyoctanoyl-CoA:NAD+ oxidoreductase (rxn03246_c0), EC 1.1.1.35
   NAD + (S)-Hydroxyoctanoyl-CoA ⇌ H+ + NADH + 3-Oxooctanoyl-CoA  (cytosol)
   Genes: NZ_CP004372_1_2295859_2297715 or NZ_CP004372_1_3503063_3505222

15. (3R)-3-Hydroxyacyl-CoA:NADP+ oxidoreductase (rxn12771_c0), EC 1.1.1.36
   H+ + NADPH + 3-Oxooctanoyl-CoA ⇌ NADP + (R)-Hydroxyoctanoyl-CoA  (cytosol)
   Genes: NZ_CP004372_1_2295859_2297715 or NZ_CP004372_1_3503063_3505222

16. 3alpha,7alpha,24-trihydroxy-5beta-cholestanoyl-CoA:NAD+ oxidoreductase (rxn03287_c0), EC 1.1.1.35
   NAD + 3alpha,7alpha,24-Trihydroxy-5beta-cholestanoyl-CoA ⇌ H+ + NADH + 3alpha,7alpha-Dihydroxy-5beta-24-oxocholestanoyl-CoA  (cytosol)
   Genes: NZ_CP004372_1_2295859_2297715 or NZ_CP004372_1_3503063_3505222

17. 3alpha,7alpha,12alpha,24-tetrahydroxy-5beta-cholestanoyl-CoA:NAD+ oxidoreductase (rxn03289_c0), EC 1.1.1.35
   NAD + 3alpha,7alpha,12alpha,24-Tetrahydroxy-5beta-cholestanoyl-CoA ⇌ H+ + NADH + 3alpha,7alpha,12alpha-Trihydroxy-5beta-24-oxocholestanoyl-CoA  (cytosol)
   Genes: NZ_CP004372_1_2295859_2297715 or NZ_CP004372_1_3503063_3505222

18. 3alpha,7alpha,12alpha,24-tetrahydroxy-5beta-cholestanoyl-CoA:NAD+ oxidoreductase (rxn15495_c0), EC 1.1.1.35
   NAD + (24R,25R)-3alpha,7alpha,12alpha,24-Tetrahydroxy-5beta-cholestan-26- oyl-CoA ⇌ H+ + NADH + 3alpha,7alpha,12alpha-Trihydroxy-5beta-24-oxocholestanoyl-CoA  (cytosol)
   Genes: NZ_CP004372_1_2295859_2297715 or NZ_CP004372_1_3503063_3505222

19. (3S)-3-Hydroxyacyl-CoA:NAD+ oxidoreductase (rxn03860_c0), EC 1.1.1.35
   NAD + (Hydroxymethylphenyl)succinyl-CoA ⇌ H+ + NADH + Benzoylsuccinyl-CoA  (cytosol)
   Genes: NZ_CP004372_1_2295859_2297715 or NZ_CP004372_1_3503063_3505222

20. (S)-3-hydroxyacyl-CoA:NAD+ oxidoreductase (rxn04750_c0), EC 1.1.1.35
   H+ + NADH + 3-Oxoadipyl-CoA → NAD + (3S)-3-Hydroxyadipyl-CoA  (cytosol)
   Genes: NZ_CP004372_1_2295859_2297715 or NZ_CP004372_1_3503063_3505222

21. (3S)-3-Hydroxyacyl-CoA:NAD+ oxidoreductase (rxn06037_c0), EC 1.1.1.35
   NAD + (S)-3-Hydroxyacyl-CoA ⇌ H+ + NADH + 3-Oxoacyl-CoA  (cytosol)
   Genes: NZ_CP004372_1_2295859_2297715 or NZ_CP004372_1_3503063_3505222

22. (3R)-3-Hydroxyacyl-CoA:NADP+ oxidoreductase (rxn06038_c0), EC 1.1.1.36
   NADP + (R)-3-Hydroxyacyl-CoA ⇌ H+ + NADPH + 3-Oxoacyl-CoA  (cytosol)
   Genes: NZ_CP004372_1_2295859_2297715 or NZ_CP004372_1_3503063_3505222

23. (S)-3-Hydroxytetradecanoyl-CoA:NAD+ oxidoreductase (rxn06777_c0), EC 1.1.1.35
   H+ + NADH + 3-Oxotetradecanoyl-CoA → NAD + (S)-3-Hydroxytetradecanoyl-CoA  (cytosol)
   Genes: NZ_CP004372_1_2295859_2297715 or NZ_CP004372_1_3503063_3505222

24. rxn07680 (rxn07680_c0), EC 1.1.1.35
   NAD + 3-Hydroxy-OPC8-CoA ⇌ H+ + NADH + 3-Oxo-OPC8-CoA  (cytosol)
   Genes: NZ_CP004372_1_2295859_2297715 or NZ_CP004372_1_3503063_3505222

25. rxn07684 (rxn07684_c0), EC 1.1.1.35
   NAD + 3-Hydroxy-OPC6-CoA ⇌ H+ + NADH + 3-Oxo-OPC6-CoA  (cytosol)
   Genes: NZ_CP004372_1_2295859_2297715 or NZ_CP004372_1_3503063_3505222

26. rxn07688 (rxn07688_c0), EC 1.1.1.35
   NAD + 3-Hydroxy-OPC4-CoA ⇌ H+ + NADH + 3-Oxo-OPC4-CoA  (cytosol)
   Genes: NZ_CP004372_1_2295859_2297715 or NZ_CP004372_1_3503063_3505222

27. 3-hydroxy-5-methylhex-4-enoyl-CoA:NAD+ oxidoreductase (rxn07883_c0), EC 1.1.1.35
   NAD + 3-Hydroxy-5-methylhex-4-enoyl-CoA ⇌ H+ + NADH + 5-Methyl-3-oxo-4-hexenoyl-CoA  (cytosol)
   Genes: NZ_CP004372_1_2295859_2297715 or NZ_CP004372_1_3503063_3505222

28. 3-hydroxyacyl-CoA dehydrogenase (3-oxooctadecanoyl-CoA) (rxn08700_c0), EC 1.1.1.35
   NAD + (S)-3-Hydroxyoctadecanoyl-CoA → H+ + NADH + 3-Oxostearoyl-CoA  (cytosol)
   Genes: NZ_CP004372_1_2295859_2297715 or NZ_CP004372_1_3503063_3505222

29. (3R)-3-Hydroxyacyl-CoA:NADP+ oxidoreductase (rxn12769_c0), EC 1.1.1.36
   H+ + NADPH + 3-Oxotetradecanoyl-CoA ⇌ NADP + (R)-3-hydroxytetradecanoyl-coa  (cytosol)
   Genes: NZ_CP004372_1_2295859_2297715 or NZ_CP004372_1_3503063_3505222

30. 3-Hydroxy-2-methylpropanoate:NAD+ oxidoreductase (rxn15510_c0), EC 1.1.1.35
   NAD + (2R)-3-hydroxy-2-methylpropanoate ⇌ H+ + NADH + (2S)-2-methyl-3-oxopropanoate  (cytosol)
   Genes: NZ_CP004372_1_2295859_2297715 or NZ_CP004372_1_3503063_3505222